Lipoic acid metabolism - Candidatus Pantoea carbekii
KEGG pathway hhs00785
Organism: Candidatus Pantoea carbekii (Prokaryotes > Bacteria > Enterobacteria > Pantoea)
The steps and any description are KEGG's general ones. This genome's genes are matched to them by orthology.
Class: Metabolism > Metabolism of cofactors and vitamins

Pyruvate oxidation, pyruvate => acetyl-CoA (module M00307, complete in this genome)
(1) Pyruvate + Thiamin diphosphate => 2-(alpha-Hydroxyethyl)thiamine diphosphate. Pyruvate + Thiamin diphosphate <=> 2-(alpha-Hydroxyethyl)thiamine diphosphate + CO2 (R00014, EC 1.2.4.1). Catalysed by pyruvate dehydrogenase E1 component: aceE (HHS_04650).
(2) 2-(alpha-Hydroxyethyl)thiamine diphosphate + Enzyme N6-(lipoyl)lysine <=> [Dihydrolipoyllysine-residue acetyltransferase] S-acetyldihydrolipoyllysine + Thiamin diphosphate (R03270, EC 1.2.4.1). Catalysed by pyruvate dehydrogenase E1 component: aceE.
(3) [Dihydrolipoyllysine-residue acetyltransferase] S-acetyldihydrolipoyllysine => Acetyl-CoA + Enzyme N6-(dihydrolipoyl)lysine. Acetyl-CoA + Enzyme N6-(dihydrolipoyl)lysine <=> CoA + [Dihydrolipoyllysine-residue acetyltransferase] S-acetyldihydrolipoyllysine (R02569, EC 2.3.1.12). Catalysed by pyruvate dehydrogenase E2 component (dihydrolipoyllysine-residue acetyltransferase): aceF (HHS_04640).
  Alternative to steps 1-3: Pyruvate => Acetyl-CoA. Pyruvate + CoA + NAD+ <=> Acetyl-CoA + CO2 + NADH + H+ (R00209, EC 1.2.1.104). Catalysed by pyruvate dehydrogenase E1 component: aceE; dihydrolipoyl dehydrogenase: lpdA (HHS_04630); pyruvate dehydrogenase E2 component (dihydrolipoyllysine-residue acetyltransferase): aceF.
(4) Enzyme N6-(dihydrolipoyl)lysine <=> Enzyme N6-(lipoyl)lysine. Enzyme N6-(dihydrolipoyl)lysine + NAD+ <=> Enzyme N6-(lipoyl)lysine + NADH + H+ (R07618, EC 1.8.1.4). Catalysed by dihydrolipoyl dehydrogenase: lpdA.

Lipoic acid biosynthesis, plants and bacteria, octanoyl-ACP => dihydrolipoyl-E2/H (module M00881, complete in this genome)
(1) Octanoyl-[acp] => [Lipoyl-carrier protein E2]-N6-octanoyl-L-lysine. Octanoyl-[acp] + Lipoyl-carrier protein E2 <=> [Lipoyl-carrier protein E2]-N6-octanoyl-L-lysine + Acyl-carrier protein (R12427, EC 2.3.1.181). Catalysed by lipoyl(octanoyl) transferase: HHS_07760.
(2) [Lipoyl-carrier protein E2]-N6-octanoyl-L-lysine => Enzyme N6-(dihydrolipoyl)lysine. [Lipoyl-carrier protein E2]-N6-octanoyl-L-lysine + [Fe-S] cluster scaffold protein carrying a [4Fe-4S]2+ cluster + 2 S-Adenosyl-L-methionine + 2 Reduced [2Fe-2S] ferredoxin + 8 H+ <=> Enzyme N6-(dihydrolipoyl)lysine + [Fe-S] cluster scaffold protein + 2 Hydrogen sulfide + 4 Fe2+ + 2 L-Methionine + 2 5'-Deoxyadenosine + 2 Oxidized [2Fe-2S] ferredoxin (R12423, EC 2.8.1.8). Catalysed by lipoyl synthase: lipA (HHS_07770).
(3) From the substrate of step 1: Octanoyl-[acp] => [Glycine cleavage system H]-N6-octanoyl-L-lysine. Octanoyl-[acp] + Glycine cleavage system H <=> [Glycine cleavage system H]-N6-octanoyl-L-lysine + Acyl-carrier protein (R12428, EC 2.3.1.181). Catalysed by lipoyl(octanoyl) transferase: HHS_07760.
(4) [Glycine cleavage system H]-N6-octanoyl-L-lysine => Dihydrolipoylprotein. [Glycine cleavage system H]-N6-octanoyl-L-lysine + [Fe-S] cluster scaffold protein carrying a [4Fe-4S]2+ cluster + 2 S-Adenosyl-L-methionine + 2 Reduced [2Fe-2S] ferredoxin + 8 H+ <=> Dihydrolipoylprotein + [Fe-S] cluster scaffold protein + 2 Hydrogen sulfide + 4 Fe2+ + 2 L-Methionine + 2 5'-Deoxyadenosine + 2 Oxidized [2Fe-2S] ferredoxin (R12424, EC 2.8.1.8). Catalysed by lipoyl synthase: lipA.

Further reactions
  Dihydrolipoylprotein <=> Lipoylprotein. Dihydrolipoylprotein + NAD+ <=> Lipoylprotein + NADH + H+ (R03815, EC 1.8.1.4). Catalysed by dihydrolipoyl dehydrogenase: lpdA.
  2-Oxoglutarate + Thiamin diphosphate => 3-Carboxy-1-hydroxypropyl-ThPP. 2-Oxoglutarate + Thiamin diphosphate <=> 3-Carboxy-1-hydroxypropyl-ThPP + CO2 (R00621, EC 1.2.4.2). Catalysed by 2-oxoglutarate dehydrogenase E1 component: sucA (HHS_07520).
  3-Carboxy-1-hydroxypropyl-ThPP + Enzyme N6-(lipoyl)lysine <=> [Dihydrolipoyllysine-residue succinyltransferase] S-succinyldihydrolipoyllysine + Thiamin diphosphate (R03316, EC 1.2.4.2). Catalysed by 2-oxoglutarate dehydrogenase E1 component: sucA.
  [Dihydrolipoyllysine-residue succinyltransferase] S-glutaryldihydrolipoyllysine => Enzyme N6-(dihydrolipoyl)lysine + Glutaryl-CoA. Glutaryl-CoA + Enzyme N6-(dihydrolipoyl)lysine <=> CoA + [Dihydrolipoyllysine-residue succinyltransferase] S-glutaryldihydrolipoyllysine (R02571, EC 2.3.1.61). Catalysed by 2-oxoglutarate dehydrogenase E2 component (dihydrolipoamide succinyltransferase): HHS_07510.
  [Dihydrolipoyllysine-residue succinyltransferase] S-succinyldihydrolipoyllysine => Succinyl-CoA + Enzyme N6-(dihydrolipoyl)lysine. Succinyl-CoA + Enzyme N6-(dihydrolipoyl)lysine <=> CoA + [Dihydrolipoyllysine-residue succinyltransferase] S-succinyldihydrolipoyllysine (R02570, EC 2.3.1.61). Catalysed by 2-oxoglutarate dehydrogenase E2 component (dihydrolipoamide succinyltransferase): HHS_07510.

Modules complete in this genome
  Pyruvate oxidation, pyruvate => acetyl-CoA (M00307)
  Lipoic acid biosynthesis, plants and bacteria, octanoyl-ACP => dihydrolipoyl-E2/H (M00881)
